Organism: Weissella cibaria
Category: Metabolite Pathway / Metabolic
Propagated by homology from SMP0653498

Summary:
The metabolism of 1-Acyl-sn-glycero-3-phosphoethanolamine compounds represents a tightly coordinated sequence of biosynthetic and degradative processes that connect lipid metabolism with central carbon pathways such as glycolysis. The pathway typically begins with the formation of glycerol 3-phosphate, generated through the NADPH-dependent reduction of dihydroxyacetone phosphate (DHAP) by glycerol-3-phosphate dehydrogenase, linking the lipid pathway to glycolytic intermediates. This glycerol 3-phosphate then serves as a foundational scaffold for phospholipid biosynthesis. In the first acylation step, glycerol-3-phosphate acyltransferase transfers an acyl group from a corresponding acyl-CoA (such as lauroyl-, myristoyl-, or palmitoyl-CoA) to the sn-1 position, producing a lysophosphatidic acid (LysoPA) species. A second acyl chain, typically unsaturated, is added at the sn-2 position by 1-acylglycerol-3-phosphate O-acyltransferase, forming a fully acylated phosphatidic acid (PA). This PA is then activated by CDP-diglyceride synthetase using cytidine triphosphate (CTP) to yield CDP-diacylglycerol (CDP-DG), a key intermediate in the biosynthesis of phospholipids. Through the action of phosphatidylserine synthase, L-serine is incorporated to form phosphatidylserine (PS), which is subsequently decarboxylated by phosphatidylserine decarboxylase to produce phosphatidylethanolamine (PE). This PE can then undergo N-acylation of its ethanolamine headgroup, catalyzed by phospholipase A1, which transfers an additional acyl group (often saturated) from an acyl-CoA to form 1-Acyl-sn-glycero-3-phosphoethanolamine (N-acyl-PE). At this point, the N-acyl-PE molecule may function as a membrane-associated signaling or structural lipid. However, it can also be routed back into central metabolism. Glycerophosphoryl diester phosphodiesterase hydrolyzes the compound to yield 1-acyl-sn-glycerol 3-phosphate, ethanolamine, and a proton. The liberated ethanolamine is further catabolized by ethanolamine ammonia-lyase, which converts it into acetaldehyde and ammonia. Acetaldehyde is then oxidized by acetaldehyde dehydrogenase in the presence of NAD⁺ and Coenzyme A to form acetyl-CoA, a core metabolic intermediate that feeds directly into the TCA cycle or glycolysis via the acetyl-CoA.

Pathway: 1-Acyl-sn-glycero-3-phosphoglycerol (N-C14:1) metabolism (SMP0700749)